One subsystem of Path2Models BMID000000141318, a genome-scale metabolic model of Rickettsia prowazekii str. BuV67-CWPP: 2 reactions and 1 gene.
The model assigns no subsystems; reactions are grouped by the KEGG pathway of their KEGG reaction, so a group may be only a fragment of its pathway. Arrows are two-way because the pipeline did not curate directions.

reaction | equation | compartment | EC | gene rule | PMID
trans-2-Methyl-5-isopropylhexa-2,5-dienoyl-CoA hydro-lyase | 3-Hydroxy-2,6-dimethyl-5-methylene-heptanoyl-CoA <-> trans-2-Methyl-5-isopropylhexa-2,5-dienoyl-CoA + H2O | intracellular | 4.2.1.17 | MA1_02675 | -
cis-2-Methyl-5-isopropylhexa-2,5-dienoyl-CoA hydro-lyase | 3-Hydroxy-2,6-dimethyl-5-methylene-heptanoyl-CoA <-> cis-2-Methyl-5-isopropylhexa-2,5-dienoyl-CoA + H2O | intracellular | 4.2.1.17 | MA1_02675 | -

Subsystem: Limonene and pinene degradation